One subsystem of Prevotella melaninogenica ATCC 25845 (cgj-tang/MAMBO_MCMC_run), a genome-scale metabolic model of Prevotella melaninogenica ATCC 25845: 37 reactions and 41 genes.
The model file names no subsystems; reactions are grouped by the subsystem or pathway that their identifiers have in BiGG, VMH, KEGG or MetaCyc, so a group may be only a fragment of its pathway.

1. arabinose-5-phosphate isomerase, EC 5.3.1.13
   D-ribulose 5-phosphate(2-) ⇌ D-Arabinose 5-phosphate  (cytosol)
   Genes: g.2241.peg.1805

2. N-Acetylneuraminate lyase, EC 4.1.3.3
   N-acetylneuraminate → N-acetyl-D-mannosamine + pyruvate  (cytosol)
   Genes: g.2241.peg.544 or g.2241.peg.544

3. 2-dehydro-3-deoxy-6-phosphogalactonate aldolase, EC 4.1.2.21
   2-Dehydro-3-deoxy-D-galactonate 6-phosphate ⇌ Glyceraldehyde 3-phosphate + pyruvate  (cytosol)
   Genes: g.2241.peg.1745

4. alcohol dehydrogenase (butanol), EC 1.1.1.-
   butanol + Nicotinamide adenine dinucleotide ⇌ Butanal + proton + Nicotinamide adenine dinucleotide - reduced  (cytosol)
   Genes: Unknown and g.2241.peg.10

5. Amylomaltase (maltotriose), EC 2.4.1.25
   Maltose + maltotriose → D-glucose + Maltotetraose  (cytosol)
   Genes: g.2241.peg.479

6. xylose isomerase, EC 5.3.1.5
   D-glucose ⇌ D-Fructose  (cytosol)
   Genes: g.2241.peg.311

7. hexokinase (D-fructose:ATP), EC 2.7.1.1
   ATP + D-Fructose → ADP + D-Fructose 6-phosphate + proton  (cytosol)
   Genes: g.2241.peg.598 or g.2241.peg.85

8. mannose-6-phosphate isomerase, EC 5.3.1.8
   D-Mannose 6-phosphate ⇌ D-Fructose 6-phosphate  (cytosol)
   Genes: g.2241.peg.1350

9. Amylomaltase (maltotetraose), EC 2.4.1.25
   Maltose + Maltotetraose → D-glucose + maltopentaose  (cytosol)
   Genes: g.2241.peg.479

10. Amylomaltase (maltopentaose), EC 2.4.1.25
   Maltose + maltopentaose → D-glucose + Maltohexaose  (cytosol)
   Genes: g.2241.peg.479

11. Amylomaltase (maltohexaose), EC 2.4.1.25
   Maltose + Maltohexaose → D-glucose + maltoheptaose  (cytosol)
   Genes: g.2241.peg.479

12. L-arabinose isomerase, EC 5.3.1.4
   L-arabinose ⇌ L-Ribulose  (cytosol)
   Genes: g.2241.peg.1350

13. beta-fructofuranosidase, EC 3.2.1.26
   Water + Sucrose 6-phosphate → D-Fructose + D-Glucose 6-phosphate  (cytosol)
   Genes: g.2241.peg.931

14. phosphoglucomutase, EC 5.4.2.2
   D-Glucose 1-phosphate ⇌ D-Glucose 6-phosphate  (cytosol)
   Genes: g.2241.peg.831 or g.2241.peg.621

15. fructose-1-phosphate kinase, EC 2.7.1.56
   ATP + D-Fructose 1-phosphate → ADP + D-Fructose 1,6-bisphosphate + proton  (cytosol)
   Genes: g.2241.peg.939

16. glycerol-3-phosphate dehydrogenase (NADP), EC 1.1.1.94
   Glycerol 3-phosphate + Nicotinamide adenine dinucleotide phosphate ⇌ Dihydroxyacetone phosphate + proton + Nicotinamide adenine dinucleotide phosphate - reduced  (cytosol)
   Genes: g.2241.peg.199 or g.2241.peg.199

17. alkaline phosphatase, EC 3.1.3.1
   Dihydroxyacetone phosphate + Water → glycerone + hydrogenphosphate  (cytosol)
   Genes: g.2241.peg.21

18. glucosamine-6-phosphate deaminase, EC 3.5.99.6
   D-Glucosamine 6-phosphate + Water → D-Fructose 6-phosphate + Ammonium  (cytosol)
   Genes: g.2241.peg.1100 or g.2241.peg.1921

19. galactarate dehydratase, EC 4.2.1.42
   D-Galactarate → 5-Dehydro-4-deoxy-D-glucarate + Water  (cytosol)
   Genes: g.2241.peg.46 or g.2241.peg.1986

20. a-galactosidase (melibiose), EC 3.2.1.22
   Water + Melibiose → D-Galactose + D-glucose  (cytosol)

21. gamma-glutamyl-gamma aminobutyric acid dehydrogenase, EC 1.2.1.-
   gamma-glutamyl-gamma-butyraldehyde + Water + Nicotinamide adenine dinucleotide phosphate ⇌ gamma-glutamyl-gamma aminobutyric acid + 2 proton + Nicotinamide adenine dinucleotide phosphate - reduced  (cytosol)
   Genes: g.2241.peg.521

22. hexokinase (D-mannose:ATP), EC 2.7.1.7
   ATP + D-Mannose → ADP + proton + D-Mannose 6-phosphate  (cytosol)

23. phosphomannomutase, EC 5.4.2.8
   D-Mannose 1-phosphate ⇌ D-Mannose 6-phosphate  (cytosol)
   Genes: g.2241.peg.2353

24. b-galactosidase, EC 3.2.1.23
   Water + Lactose → D-Galactose + D-glucose  (cytosol)
   Genes: g.2241.peg.980 or g.2241.peg.1319 or g.2241.peg.1173 or g.2241.peg.1759 or g.2241.peg.1759 or g.2241.peg.1319 or g.2241.peg.980 or g.2241.peg.1173

25. 2-methylisocitrate dehydratase, EC 4.2.1.99
   (Z)-but-2-ene-1,2,3-tricarboxylate + Water ⇌ (2S,3R)-3-hydroxybutane-1,2,3-tricarboxylate  (cytosol)
   Genes: g.2241.peg.302

26. Methylmalonyl-CoA decarboxylase, EC 4.1.1.9
   proton + (S)-methylmalonyl-CoA(5-) → carbon dioxide + Propanoyl-CoA  (cytosol)
   Genes: g.2241.peg.910

27. Phosphate acetyltransferase, EC 2.3.1.8
   hydrogenphosphate + Propanoyl-CoA → Coenzyme A + Propanoyl phosphate  (cytosol)
   Genes: g.2241.peg.696

28. Propionate kinase, EC 2.7.2.1
   ADP + Propanoyl phosphate ⇌ ATP + propionate  (cytosol)
   Genes: g.2241.peg.613

29. 2-Oxobutanoate formate lyase, EC 2.3.1.54
   2-Oxobutanoate + Coenzyme A → Formate + Propanoyl-CoA  (cytosol)
   Genes: g.2241.peg.1691

30. Phosphofructokinase, EC 2.7.1.11
   ATP + D-Tagatose 6-phosphate → ADP + proton + D-Tagatose 1,6-biphosphate  (cytosol)
   Genes: g.2241.peg.741 or g.2241.peg.565 or g.2241.peg.811 or g.2241.peg.939

31. Phosphoglycolate phosphatase, EC 3.1.3.18
   2-phosphonatoglycolate(3-) + Water → glycolate + hydrogenphosphate  (cytosol)
   Genes: g.2241.peg.98 or g.2241.peg.704 or g.2241.peg.1175

32. phosphopentomutase, EC 5.4.2.7
   alpha-D-Ribose 1-phosphate ⇌ alpha-D-Ribose 5-phosphate  (cytosol)
   Genes: g.2241.peg.621

33. L-ribulose-phosphate 4-epimerase, EC 5.1.3.4
   L-Ribulose 5-phosphate ⇌ D-xylulose 5-phosphate(2-)  (cytosol)
   Genes: g.2241.peg.2030

34. sucrose hydrolyzing enzyme, EC 3.2.1.26
   Water + Sucrose → D-Fructose + D-glucose  (cytosol)
   Genes: g.2241.peg.335

35. UDPglucose 4-epimerase, EC 5.1.3.2
   UDPglucose ⇌ UDP-D-galactose(2-)  (cytosol)
   Genes: g.2241.peg.967 or g.2241.peg.2060

36. UDPglucose--hexose-1-phosphate uridylyltransferase, EC 2.7.7.12
   (2R,3R,4S,5R,6R)-3,4,5-trihydroxy-6-(hydroxymethyl)oxan-2-yl phosphate + UDPglucose ⇌ D-Glucose 1-phosphate + UDP-D-galactose(2-)  (cytosol)

37. xylose isomerase, EC 5.3.1.5
   aldehydo-D-xylose ⇌ D-xylulose  (cytosol)
   Genes: g.2241.peg.311

Genes: g.2241.peg.1805, g.2241.peg.544, Unknown, g.2241.peg.10, g.2241.peg.21, g.2241.peg.479, g.2241.peg.1350, g.2241.peg.1745, g.2241.peg.931, g.2241.peg.939, g.2241.peg.199, g.2241.peg.1100, g.2241.peg.1921, g.2241.peg.46, g.2241.peg.1986, g.2241.peg.521, g.2241.peg.598, g.2241.peg.85, g.2241.peg.980, g.2241.peg.1319, g.2241.peg.1173, g.2241.peg.1759, g.2241.peg.302, g.2241.peg.910, g.2241.peg.1691, g.2241.peg.741, g.2241.peg.565, g.2241.peg.811, g.2241.peg.98, g.2241.peg.704, g.2241.peg.1175, g.2241.peg.831, g.2241.peg.621, g.2241.peg.2353, g.2241.peg.613, g.2241.peg.696, g.2241.peg.2030, g.2241.peg.335, g.2241.peg.967, g.2241.peg.2060, g.2241.peg.311

Subsystem: Alternate Carbon Metabolism